MetaCyc:UDP-N-acetyl-D-glucosamine biosynthesis II in an organism or community that the file does not name
Subsystem of Model Exported from COBRA Toolbox (emilpaulitz/PCM), a genome-scale metabolic model of an organism or community that the file does not name. It holds 3 reactions and 6 genes.

reaction | equation | compartment | EC | gene rule | PMID
R08193: N-acetyl-D-glucosamine 1-phosphate 1,6-phosphomutase | N-Acetyl-D-glucosamine 6-phosphate ⇌ N-Acetyl-alpha-D-glucosamine 1-phosphate | chloroplast | 5.4.2.3 | Potri.001G146900 | -
R00416: UTP:N-acetyl-alpha-D-glucosamine-1-phosphate uridylyltransferase | Uridine triphosphate + H+, proton + N-Acetyl-alpha-D-glucosamine 1-phosphate → Diphosphate, Pyrophosphate + UDP-N-acetyl-alpha-D-glucosamine | chloroplast | 2.7.7.23 | Potri.001G159700 or Potri.003G074700 or Potri.002G077400 or Potri.005G183200 | -
R00768: L-glutamine:D-fructose-6-phosphate isomerase (deaminating); | Glutamine + D-Fructose 6-phosphate ⇌ Glutamate + H+, proton + D-Glucosamine 6-phosphate | chloroplast | 2.6.1.16 | Potri.019G054500 | -

Genes: Potri.001G146900, Potri.019G054500, Potri.001G159700, Potri.003G074700, Potri.002G077400, Potri.005G183200